Pathway: Metabolic pathways - Pseudoliparis swirei (Mariana hadal snailfish) (part 2 of 14)
KEGG pathway pswi01100
Organism: Pseudoliparis swirei (Mariana hadal snailfish) (Eukaryotes > Animals > Fishes > other Teleostei)
Genes are placed on KEGG's reference pathway by orthology. The organism may not use every step.

N-glycan precursor biosynthesis (module M00055, complete in this genome)
Step 1: Dolichyl phosphate <=> N-Acetyl-D-glucosaminyldiphosphodolichol. UDP-N-acetyl-alpha-D-glucosamine + Dolichyl phosphate <=> UMP + N-Acetyl-D-glucosaminyldiphosphodolichol (R05969, EC 2.7.8.15). Catalysed by UDP-N-acetylglucosamine--dolichyl-phosphate N-acetylglucosaminephosphotransferase: dpagt1 (130188872).
Step 2: N-Acetyl-D-glucosaminyldiphosphodolichol <=> N,N'-Chitobiosyldiphosphodolichol. UDP-N-acetyl-D-glucosamine + N-Acetyl-D-glucosaminyldiphosphodolichol <=> UDP + N,N'-Chitobiosyldiphosphodolichol (R05970, EC 2.4.1.141). Catalysed by beta-1,4-N-acetylglucosaminyltransferase: alg13 (130191227), zgc:92907 (130210153); beta-1,4-N-acetylglucosaminyltransferase: alg14 (130206154).
Step 3: N,N'-Chitobiosyldiphosphodolichol <=> (GlcNAc)2 (Man)1 (PP-Dol)1. GDP-D-mannose + N,N'-Chitobiosyldiphosphodolichol <=> GDP + G00003 (R05972, EC 2.4.1.142). Catalysed by beta-1,4-mannosyltransferase: alg1 (130188270).
Step 4: (GlcNAc)2 (Man)1 (PP-Dol)1 <=> (GlcNAc)2 (Man)2 (PP-Dol)1. GDP-D-mannose + G00003 <=> GDP + G00004 (R05973, EC 2.4.1.132). Catalysed by alpha-1,3/alpha-1,6-mannosyltransferase: alg2 (130212957).
Step 5: (GlcNAc)2 (Man)2 (PP-Dol)1 <=> (GlcNAc)2 (Man)3 (PP-Dol)1. GDP-D-mannose + G00004 <=> GDP + G00005 (R06238, EC 2.4.1.257). Catalysed by alpha-1,3/alpha-1,6-mannosyltransferase: alg2.
Step 6: (GlcNAc)2 (Man)3 (PP-Dol)1 <=> (GlcNAc)2 (Man)4 (PP-Dol)1. G00005 + GDP-D-mannose <=> G10526 + GDP (R06127, EC 2.4.1.131). Catalysed by alpha-1,2-mannosyltransferase: 130201356, alg11 (130204353).
Step 7: (GlcNAc)2 (Man)4 (PP-Dol)1 <=> (GlcNAc)2 (Man)5 (PP-Dol)1. G10526 + GDP-D-mannose <=> G00006 + GDP (R06128, EC 2.4.1.131). Catalysed by alpha-1,2-mannosyltransferase: 130201356, alg11.
Step 8: (GlcNAc)2 (Man)5 (PP-Dol)1 <=> (GlcNAc)2 (Man)6 (PP-Dol)1. Dolichyl phosphate D-mannose + G00006 <=> Dolichyl phosphate + G10595 (R06258, EC 2.4.1.258). Catalysed by alpha-1,3-mannosyltransferase: alg3 (130198585).
Step 9: (GlcNAc)2 (Man)6 (PP-Dol)1 <=> (GlcNAc)2 (Man)7 (PP-Dol)1. Dolichyl phosphate D-mannose + G10595 <=> Dolichyl phosphate + G10596 (R06259, EC 2.4.1.259). Catalysed by alpha-1,2-mannosyltransferase: alg9 (130191926).
Step 10: (GlcNAc)2 (Man)7 (PP-Dol)1 <=> (GlcNAc)2 (Man)8 (PP-Dol)1. Dolichyl phosphate D-mannose + G10596 <=> Dolichyl phosphate + G10597 (R06260, EC 2.4.1.260). Catalysed by alpha-1,6-mannosyltransferase: alg12 (130200893).
Step 11: (GlcNAc)2 (Man)8 (PP-Dol)1 <=> (GlcNAc)2 (Man)9 (PP-Dol)1. Dolichyl phosphate D-mannose + G10597 <=> Dolichyl phosphate + G00007 (R06261, EC 2.4.1.261). Catalysed by alpha-1,2-mannosyltransferase: alg9.
Step 12: From the substrate of step 1: Dolichyl phosphate <=> Dolichyl beta-D-glucosyl phosphate. UDP-glucose + Dolichyl phosphate <=> UDP + Dolichyl beta-D-glucosyl phosphate (R01005, EC 2.4.1.117). Catalysed by dolichyl-phosphate beta-glucosyltransferase: alg5 (130188553).
Step 13: Dolichyl beta-D-glucosyl phosphate + (GlcNAc)2 (Man)9 (PP-Dol)1 <=> (Glc)1 (GlcNAc)2 (Man)9 (PP-Dol)1. Dolichyl D-glucosyl phosphate + G00007 <=> Dolichyl phosphate + G10598 (R06262, EC 2.4.1.267). Catalysed by alpha-1,3-glucosyltransferase: alg6 (130194265).
Step 14: (Glc)1 (GlcNAc)2 (Man)9 (PP-Dol)1 <=> (Glc)2 (GlcNAc)2 (Man)9 (PP-Dol)1. Dolichyl D-glucosyl phosphate + G10598 <=> Dolichyl phosphate + G10599 (R06263, EC 2.4.1.265). Catalysed by alpha-1,3-glucosyltransferase: alg8 (130191090).
Step 15: (Glc)2 (GlcNAc)2 (Man)9 (PP-Dol)1 <=> (Glc)3 (GlcNAc)2 (Man)9 (PP-Dol)1. Dolichyl D-glucosyl phosphate + G10599 <=> Dolichyl phosphate + G00008 (R06264, EC 2.4.1.256). Catalysed by alpha-1,2-glucosyltransferase: alg10 (130200630).

Pentose phosphate pathway (Pentose phosphate cycle) (module M00004, complete in this genome)
Step 1: beta-D-Glucose 6-phosphate <=> D-Glucono-1,5-lactone 6-phosphate. beta-D-Glucose 6-phosphate + NADP+ <=> D-Glucono-1,5-lactone 6-phosphate + NADPH + H+ (R02736, EC 1.1.1.363, 1.1.1.49). Catalysed by glucose-6-phosphate 1-dehydrogenase: 130199883, 130200157; hexose-6-phosphate dehydrogenase: h6pd (130207861). Alternatively: beta-D-Glucose 6-phosphate + NAD+ <=> D-Glucono-1,5-lactone 6-phosphate + NADH + H+ (R10907, EC 1.1.1.363). Catalysed by glucose-6-phosphate 1-dehydrogenase: 130199883, 130200157.
Step 2: D-Glucono-1,5-lactone 6-phosphate <=> 6-Phospho-D-gluconate. D-Glucono-1,5-lactone 6-phosphate + H2O <=> 6-Phospho-D-gluconate (R02035, EC 3.1.1.31). Catalysed by 6-phosphogluconolactonase: pgls (130188843); hexose-6-phosphate dehydrogenase: h6pd.
Step 3: 6-Phospho-D-gluconate <=> D-Ribulose 5-phosphate. 6-Phospho-D-gluconate + NADP+ <=> D-Ribulose 5-phosphate + CO2 + NADPH + H+ (R01528, EC 1.1.1.44). Catalysed by 6-phosphogluconate dehydrogenase: pgd (130199785). Alternatively: 6-Phospho-D-gluconate + NAD+ <=> D-Ribulose 5-phosphate + CO2 + NADH + H+ (R10221, EC 1.1.1.343). Catalysed by 6-phosphogluconate dehydrogenase: pgd.
Step 4: D-Ribulose 5-phosphate <=> D-Xylulose 5-phosphate (R01529, EC 5.1.3.1). Catalysed by ribulose-phosphate 3-epimerase: rpe (130204295).
Step 5: From the product of step 3: D-Ribulose 5-phosphate <=> D-Ribose 5-phosphate. D-Ribose 5-phosphate <=> D-Ribulose 5-phosphate (R01056, EC 5.3.1.6). Catalysed by ribose 5-phosphate isomerase A: rpia (130201553).
Step 6: D-Ribose 5-phosphate + D-Xylulose 5-phosphate <=> Sedoheptulose 7-phosphate + D-Glyceraldehyde 3-phosphate. Sedoheptulose 7-phosphate + D-Glyceraldehyde 3-phosphate <=> D-Ribose 5-phosphate + D-Xylulose 5-phosphate (R01641, EC 2.2.1.1). Catalysed by transketolase: tktb (130199359), tkta (130208186).
Step 7: Sedoheptulose 7-phosphate + D-Glyceraldehyde 3-phosphate <=> D-Erythrose 4-phosphate + D-Fructose 6-phosphate (R08575, EC 2.2.1.2). Catalysed by transaldolase: taldo1 (130192464).
Step 8: D-Erythrose 4-phosphate + D-Xylulose 5-phosphate <=> D-Fructose 6-phosphate + D-Glyceraldehyde 3-phosphate. D-Fructose 6-phosphate + D-Glyceraldehyde 3-phosphate <=> D-Erythrose 4-phosphate + D-Xylulose 5-phosphate (R01067, EC 2.2.1.1). Catalysed by transketolase: tktb, tkta.
Step 9: D-Fructose 6-phosphate <=> alpha-D-Glucose 6-phosphate. alpha-D-Glucose 6-phosphate <=> D-Fructose 6-phosphate (R13199, EC 5.3.1.9). Catalysed by glucose-6-phosphate isomerase: gpib (130192320), 130195443.
Step 10: alpha-D-Glucose 6-phosphate <=> beta-D-Glucose 6-phosphate (R02739, EC 5.3.1.9). Catalysed by glucose-6-phosphate isomerase: gpib, 130195443.

Glycolysis (Embden-Meyerhof pathway), glucose => pyruvate (module M00001, complete in this genome)
Step 1: alpha-D-Glucose <=> alpha-D-Glucose 6-phosphate. ATP + alpha-D-Glucose <=> ADP + alpha-D-Glucose 6-phosphate (R01786, EC 2.7.1.1, 2.7.1.2). Catalysed by hexokinase: 130190756, 130191876, 130193203, 130193204, hk2 (130196302); glucokinase: gck (130197289). Alternatively: alpha-D-Glucose + ADP <=> alpha-D-Glucose 6-phosphate + AMP (R09085, EC 2.7.1.147). Catalysed by ADP-dependent glucokinase: adpgk2 (130192459), adpgk (130195730).
Step 2: alpha-D-Glucose 6-phosphate <=> D-Fructose 6-phosphate. Reaction R13199 (gpib, 130195443), as in step 9 of module M00004.
Step 3: D-Fructose 6-phosphate <=> D-Fructose 1,6-bisphosphate. ATP + D-Fructose 6-phosphate <=> ADP + D-Fructose 1,6-bisphosphate (R00756, EC 2.7.1.11). Catalysed by 6-phosphofructokinase 1: 130198658, pfkma (130199918), pfkla (130203780), pfkpa (130206334), pfkmb (130207964).
Step 4: D-Fructose 1,6-bisphosphate <=> Glycerone phosphate + D-Glyceraldehyde 3-phosphate (R01068, EC 4.1.2.13). Catalysed by fructose-bisphosphate aldolase, class I: aldoab (130203800), aldob (130209401), aldocb (130210321), aldoca (130210629).
Step 5: Glycerone phosphate <=> D-Glyceraldehyde 3-phosphate. D-Glyceraldehyde 3-phosphate <=> Glycerone phosphate (R01015, EC 5.3.1.1). Catalysed by triosephosphate isomerase (TIM): tpi1b (130213481).
Step 6: D-Glyceraldehyde 3-phosphate <=> 3-Phospho-D-glyceroyl phosphate. D-Glyceraldehyde 3-phosphate + Orthophosphate + NAD+ <=> 3-Phospho-D-glyceroyl phosphate + NADH + H+ (R01061, EC 1.2.1.12). Catalysed by glyceraldehyde 3-phosphate dehydrogenase (phosphorylating): 130204108; glyceraldehyde-3-phosphate dehydrogenase (phosphorylating), spermatogenic: gapdhs (130212846).
Step 7: 3-Phospho-D-glyceroyl phosphate <=> 3-Phospho-D-glycerate. ATP + 3-Phospho-D-glycerate <=> ADP + 3-Phospho-D-glyceroyl phosphate (R01512, EC 2.7.2.3). Catalysed by phosphoglycerate kinase: pgk1 (130191979).
Step 8: 3-Phospho-D-glycerate <=> 2-Phospho-D-glycerate. 2-Phospho-D-glycerate <=> 3-Phospho-D-glycerate (R01518, EC 5.4.2.11). Catalysed by 2,3-bisphosphoglycerate-dependent phosphoglycerate mutase: pgam1b (130190308), pgam2 (130205794), 130207110; bisphosphoglycerate/phosphoglycerate mutase: bpgm (130194852).
Step 9: 2-Phospho-D-glycerate <=> Phosphoenolpyruvate. 2-Phospho-D-glycerate <=> Phosphoenolpyruvate + H2O (R00658, EC 4.2.1.11). Catalysed by enolase 1/2/3: eno1a (130199413), 130202375, eno1b (130208507), eno3 (130212046), 130213459; enolase 4: eno4 (130207203).
Step 10: Phosphoenolpyruvate <=> Pyruvate. ATP + Pyruvate <=> ADP + Phosphoenolpyruvate (R00200, EC 2.7.1.40). Catalysed by pyruvate kinase: pkma (130192203), 130195859, pklr (130213263).

O-glycan biosynthesis, mannose type (core M3) (module M00872, complete in this genome)
Step 1: Dolichyl phosphate D-mannose + [Protein]-L-serine <=> (Man)1 (Ser/Thr)1. Dolichyl phosphate D-mannose + [Protein]-L-serine <=> Dolichyl phosphate + G13027 (R07620, EC 2.4.1.109). Catalysed by dolichyl-phosphate-mannose-protein mannosyltransferase: pomt1 (130196763), pomt2 (130201800).
Step 2: (Man)1 (Ser/Thr)1 <=> (GlcNAc)1 (Man)1 (Ser/Thr)1. UDP-N-acetyl-D-glucosamine + G13027 <=> UDP + G13087 (R11407, EC 2.4.1.312). Catalysed by protein O-mannose beta-1,4-N-acetylglucosaminyltransferase: pomgnt2 (130206522).
Step 3: (GlcNAc)1 (Man)1 (Ser/Thr)1 <=> O-mannose core M3. G13087 + UDP-N-acetyl-D-galactosamine <=> O-mannose core M3 + UDP (R12292, EC 2.4.1.313). Catalysed by beta-1,3-N-acetylgalactosaminyltransferase 2: b3galnt2 (130207041).
Step 4: O-mannose core M3 <=> Phospho-core M3. O-mannose core M3 + ATP <=> Phospho-core M3 + ADP (R12293, EC 2.7.1.183). Catalysed by glycoprotein-mannosyl O6-kinase: pomk (130205501).
Step 5: New starting compound: CTP + D-Ribitol 5-phosphate <=> CDP-ribitol. CTP + D-Ribitol 5-phosphate <=> Diphosphate + CDP-ribitol (R02921, EC 2.7.7.40). Catalysed by D-ribitol-5-phosphate cytidylyltransferase: crppa (130212704).
Step 6: CDP-ribitol + Phospho-core M3 <=> (GalNAc)1 (GlcNAc)1 (Man)1 (Rib-ol)1 (P)2 (Ser/Thr)1. Phospho-core M3 + CDP-ribitol <=> G13093 + CMP (R12294, EC 2.7.8.-). Catalysed by fukutin: fktn (130204882).
Step 7: (GalNAc)1 (GlcNAc)1 (Man)1 (Rib-ol)1 (P)2 (Ser/Thr)1 <=> (GalNAc)1 (GlcNAc)1 (Man)1 (Rib-ol)2 (P)3 (Ser/Thr)1. G13093 + CDP-ribitol <=> G13094 + CMP (R12295, EC 2.7.8.-). Catalysed by fukutin-related protein: fkrp (130211140).
Step 8: (GalNAc)1 (GlcNAc)1 (Man)1 (Rib-ol)2 (P)3 (Ser/Thr)1 <=> (GalNAc)1 (GlcNAc)1 (Man)1 (Rib-ol)2 (Xyl)1 (P)3 (Ser/Thr)1. UDP-D-xylose + G13094 <=> UDP + G13095 (R12244, EC 2.4.2.61). Catalysed by alpha-dystroglycan beta1,4-xylosyltransferase: rxylt1 (130195405).
Step 9: (GalNAc)1 (GlcNAc)1 (Man)1 (Rib-ol)2 (Xyl)1 (P)3 (Ser/Thr)1 <=> (GalNAc)1 (GlcA)1 (GlcNAc)1 (Man)1 (Rib-ol)2 (Xyl)1 (P)3 (Ser/Thr)1. G13095 + UDP-D-glucuronate <=> G13096 + UDP (R12296, EC 2.4.1.-). Catalysed by beta-1,4-glucuronyltransferase 1: b4gat1 (130212021).
Step 10: (GalNAc)1 (GlcA)1 (GlcNAc)1 (Man)1 (Rib-ol)2 (Xyl)1 (P)3 (Ser/Thr)1 <=> (GalNAc)1 (GlcA)1 (GlcNAc)1 (Man)1 (Rib-ol)2 (Xyl)2 (P)3 (Ser/Thr)1. G13096 + UDP-D-xylose <=> G13097 + UDP (R12297, EC 2.4.2.-). Catalysed by glycosyltransferase-like protein LARGE: 130193259, large1 (130200334).
Step 11: (GalNAc)1 (GlcA)1 (GlcNAc)1 (Man)1 (Rib-ol)2 (Xyl)2 (P)3 (Ser/Thr)1 <=> (GalNAc)1 (GlcA)2 (GlcNAc)1 (Man)1 (Rib-ol)2 (Xyl)2 (P)3 (Ser/Thr)1. G13097 + UDP-D-glucuronate <=> G13098 + UDP (R12298, EC 2.4.1.-). Catalysed by glycosyltransferase-like protein LARGE: 130193259, large1.

De novo purine biosynthesis, PRPP + glutamine => IMP (module M00048, complete in this genome)
Step 1: 5-Phospho-alpha-D-ribose 1-diphosphate + L-Glutamine <=> 5-Phosphoribosylamine. 5-Phosphoribosylamine + Diphosphate + L-Glutamate <=> L-Glutamine + 5-Phospho-alpha-D-ribose 1-diphosphate + H2O (R01072, EC 2.4.2.14). Catalysed by amidophosphoribosyltransferase: ppat (130193823).
Step 2: 5-Phosphoribosylamine <=> 5'-Phosphoribosylglycinamide. ATP + 5-Phosphoribosylamine + Glycine <=> ADP + Orthophosphate + 5'-Phosphoribosylglycinamide (R04144, EC 6.3.4.13). Catalysed by phosphoribosylamine--glycine ligase / phosphoribosylglycinamide formyltransferase / phosphoribosylformylglycinamidine cyclo-ligase: gart (130204641).
Step 3: 5'-Phosphoribosylglycinamide <=> 5'-Phosphoribosyl-N-formylglycinamide. 10-Formyltetrahydrofolate + 5'-Phosphoribosylglycinamide <=> Tetrahydrofolate + 5'-Phosphoribosyl-N-formylglycinamide (R04325, EC 2.1.2.2). Catalysed by phosphoribosylamine--glycine ligase / phosphoribosylglycinamide formyltransferase / phosphoribosylformylglycinamidine cyclo-ligase: gart.
Step 4: 5'-Phosphoribosyl-N-formylglycinamide <=> 2-(Formamido)-N1-(5'-phosphoribosyl)acetamidine. ATP + 5'-Phosphoribosyl-N-formylglycinamide + L-Glutamine + H2O <=> ADP + Orthophosphate + 2-(Formamido)-N1-(5'-phosphoribosyl)acetamidine + L-Glutamate (R04463, EC 6.3.5.3). Catalysed by phosphoribosylformylglycinamidine synthase: pfas (130194441).
Step 5: 2-(Formamido)-N1-(5'-phosphoribosyl)acetamidine <=> Aminoimidazole ribotide. ATP + 2-(Formamido)-N1-(5'-phosphoribosyl)acetamidine <=> ADP + Orthophosphate + Aminoimidazole ribotide (R04208, EC 6.3.3.1). Catalysed by phosphoribosylamine--glycine ligase / phosphoribosylglycinamide formyltransferase / phosphoribosylformylglycinamidine cyclo-ligase: gart.
Step 6: Aminoimidazole ribotide <=> 5-Carboxyamino-1-(5-phospho-D-ribosyl)imidazole. Reaction R07404. No gene is listed for this step.
Step 7: 5-Carboxyamino-1-(5-phospho-D-ribosyl)imidazole <=> 1-(5-Phospho-D-ribosyl)-5-amino-4-imidazolecarboxylate. Reaction R07405. No gene is listed for this step.
* Alternative to steps 6-7: Aminoimidazole ribotide <=> 1-(5-Phospho-D-ribosyl)-5-amino-4-imidazolecarboxylate. 1-(5-Phospho-D-ribosyl)-5-amino-4-imidazolecarboxylate <=> Aminoimidazole ribotide + CO2 (R04209, EC 4.1.1.21). Catalysed by phosphoribosylaminoimidazole carboxylase / phosphoribosylaminoimidazole-succinocarboxamide synthase: paics (130193822).
Step 8: 1-(5-Phospho-D-ribosyl)-5-amino-4-imidazolecarboxylate <=> 1-(5'-Phosphoribosyl)-5-amino-4-(N-succinocarboxamide)-imidazole. ATP + 1-(5-Phospho-D-ribosyl)-5-amino-4-imidazolecarboxylate + L-Aspartate <=> ADP + Orthophosphate + 1-(5'-Phosphoribosyl)-5-amino-4-(N-succinocarboxamide)-imidazole (R04591, EC 6.3.2.6). Catalysed by phosphoribosylaminoimidazole carboxylase / phosphoribosylaminoimidazole-succinocarboxamide synthase: paics.
Step 9: 1-(5'-Phosphoribosyl)-5-amino-4-(N-succinocarboxamide)-imidazole <=> 1-(5'-Phosphoribosyl)-5-amino-4-imidazolecarboxamide. 1-(5'-Phosphoribosyl)-5-amino-4-(N-succinocarboxamide)-imidazole <=> Fumarate + 1-(5'-Phosphoribosyl)-5-amino-4-imidazolecarboxamide (R04559, EC 4.3.2.2). Catalysed by adenylosuccinate lyase: adsl (130188964).
Step 10: 1-(5'-Phosphoribosyl)-5-amino-4-imidazolecarboxamide <=> 1-(5'-Phosphoribosyl)-5-formamido-4-imidazolecarboxamide. 10-Formyltetrahydrofolate + 1-(5'-Phosphoribosyl)-5-amino-4-imidazolecarboxamide <=> Tetrahydrofolate + 1-(5'-Phosphoribosyl)-5-formamido-4-imidazolecarboxamide (R04560, EC 2.1.2.3). Catalysed by phosphoribosylaminoimidazolecarboxamide formyltransferase / IMP cyclohydrolase: atic (130192236).
Step 11: 1-(5'-Phosphoribosyl)-5-formamido-4-imidazolecarboxamide <=> IMP. IMP + H2O <=> 1-(5'-Phosphoribosyl)-5-formamido-4-imidazolecarboxamide (R01127, EC 3.5.4.10). Catalysed by phosphoribosylaminoimidazolecarboxamide formyltransferase / IMP cyclohydrolase: atic.

Lysine degradation, lysine => saccharopine => acetoacetyl-CoA (module M00032, complete in this genome)
Step 1: L-Lysine <=> N6-(L-1,3-Dicarboxypropyl)-L-lysine. N6-(L-1,3-Dicarboxypropyl)-L-lysine + NADP+ + H2O <=> L-Lysine + 2-Oxoglutarate + NADPH + H+ (R00716, EC 1.5.1.8). Catalysed by alpha-aminoadipic semialdehyde synthase: aass (130195102).
Step 2: N6-(L-1,3-Dicarboxypropyl)-L-lysine <=> L-2-Aminoadipate 6-semialdehyde. N6-(L-1,3-Dicarboxypropyl)-L-lysine + NAD+ + H2O <=> L-Glutamate + L-2-Aminoadipate 6-semialdehyde + NADH + H+ (R02313, EC 1.5.1.9). Catalysed by alpha-aminoadipic semialdehyde synthase: aass.
Step 3: L-2-Aminoadipate 6-semialdehyde <=> L-2-Aminoadipate. L-2-Aminoadipate 6-semialdehyde + NAD+ + H2O <=> L-2-Aminoadipate + NADH + H+ (R03102, EC 1.2.1.31). Catalysed by aldehyde dehydrogenase family 7 member A1: aldh7a1 (130193847). Alternatively: L-2-Aminoadipate 6-semialdehyde + NADP+ + H2O <=> L-2-Aminoadipate + NADPH + H+ (R03103, EC 1.2.1.31). Catalysed by aldehyde dehydrogenase family 7 member A1: aldh7a1.
Step 4: L-2-Aminoadipate <=> 2-Oxoadipate. L-2-Aminoadipate + 2-Oxoglutarate <=> 2-Oxoadipate + L-Glutamate (R01939, EC 2.6.1.39). Catalysed by kynurenine/2-aminoadipate aminotransferase: aadat (130211825).
Step 5: 2-Oxoadipate + Enzyme N6-(lipoyl)lysine => [Dihydrolipoyllysine-residue succinyltransferase] S-glutaryldihydrolipoyllysine. 2-Oxoadipate + Enzyme N6-(lipoyl)lysine <=> [Dihydrolipoyllysine-residue succinyltransferase] S-glutaryldihydrolipoyllysine + CO2 (R01940, EC 1.2.4.-). Catalysed by 2-oxoadipate dehydrogenase E1 component: dhtkd1 (130195908). Alternatively: 2-Oxoadipate + Thiamin diphosphate <=> 4-Carboxy-1-hydroxybutyryl-ThPP + CO2 (R13166, EC 1.2.4.-). Catalysed by 2-oxoadipate dehydrogenase E1 component: dhtkd1. Then: 4-Carboxy-1-hydroxybutyryl-ThPP + Enzyme N6-(lipoyl)lysine <=> [Dihydrolipoyllysine-residue succinyltransferase] S-glutaryldihydrolipoyllysine + Thiamin diphosphate (R13167, EC 1.2.4.-). Catalysed by 2-oxoadipate dehydrogenase E1 component: dhtkd1.
Step 6: [Dihydrolipoyllysine-residue succinyltransferase] S-glutaryldihydrolipoyllysine => Glutaryl-CoA. Glutaryl-CoA + Enzyme N6-(dihydrolipoyl)lysine <=> CoA + [Dihydrolipoyllysine-residue succinyltransferase] S-glutaryldihydrolipoyllysine (R02571, EC 2.3.1.61). Catalysed by 2-oxoglutarate dehydrogenase E2 component (dihydrolipoamide succinyltransferase): dlst (130201424), 130202823.
* Alternative to steps 5-6: 2-Oxoadipate <=> Glutaryl-CoA. 2-Oxoadipate + CoA + NAD+ <=> Glutaryl-CoA + CO2 + NADH + H+ (R01933, EC 1.2.1.-). Catalysed by dihydrolipoyl dehydrogenase: dldh (130195269); 2-oxoglutarate dehydrogenase E2 component (dihydrolipoamide succinyltransferase): dlst, 130202823; 2-oxoadipate dehydrogenase E1 component: dhtkd1.
Step 7: New starting compound: Enzyme N6-(dihydrolipoyl)lysine <=> Enzyme N6-(lipoyl)lysine. Enzyme N6-(dihydrolipoyl)lysine + NAD+ <=> Enzyme N6-(lipoyl)lysine + NADH + H+ (R07618, EC 1.8.1.4). Catalysed by dihydrolipoyl dehydrogenase: dldh.
Step 8: From the product of step 6: Glutaryl-CoA <=> Crotonoyl-CoA. Glutaryl-CoA + Electron-transferring flavoprotein <=> Crotonoyl-CoA + Reduced electron-transferring flavoprotein + CO2 (R02488, EC 1.3.8.6). Catalysed by glutaryl-CoA dehydrogenase: 130189089, gcdha (130190555).
Step 9: Crotonoyl-CoA <=> (S)-3-Hydroxybutanoyl-CoA. Reaction R03026 (echs1, ehhadh, hadhab), as in step 26 of module M00087.
Step 10: (S)-3-Hydroxybutanoyl-CoA <=> Acetoacetyl-CoA. Reaction R01975 (hadh, ehhadh), as in step 27 of module M00087.

Leucine degradation, leucine => acetoacetate + acetyl-CoA (module M00036, complete in this genome)
Step 1: L-Leucine <=> 4-Methyl-2-oxopentanoate. L-Leucine + 2-Oxoglutarate <=> 4-Methyl-2-oxopentanoate + L-Glutamate (R01090, EC 2.6.1.42). Catalysed by branched-chain amino acid aminotransferase: 130188690, bcat1 (130200263).
Step 2: 4-Methyl-2-oxopentanoate + Enzyme N6-(lipoyl)lysine => [Dihydrolipoyllysine-residue (2-methylpropanoyl)transferase] S-(3-methylbutanoyl)dihydrolipoyllysine. 4-Methyl-2-oxopentanoate + Thiamin diphosphate <=> 3-Methyl-1-hydroxybutyl-ThPP + CO2 (R07601, EC 1.2.4.4). Catalysed by 2-oxoisovalerate dehydrogenase E1 component subunit alpha: bckdha (130211177); 2-oxoisovalerate dehydrogenase E1 component subunit beta: bckdhb (130212540). Then: 3-Methyl-1-hydroxybutyl-ThPP + Enzyme N6-(lipoyl)lysine <=> [Dihydrolipoyllysine-residue (2-methylpropanoyl)transferase] S-(3-methylbutanoyl)dihydrolipoyllysine + Thiamin diphosphate (R07602, EC 1.2.4.4). Catalysed by 2-oxoisovalerate dehydrogenase E1 component subunit alpha: bckdha; 2-oxoisovalerate dehydrogenase E1 component subunit beta: bckdhb.
Step 3: [Dihydrolipoyllysine-residue (2-methylpropanoyl)transferase] S-(3-methylbutanoyl)dihydrolipoyllysine <=> 3-Methylbutanoyl-CoA + Enzyme N6-(dihydrolipoyl)lysine. 3-Methylbutanoyl-CoA + Enzyme N6-(dihydrolipoyl)lysine <=> CoA + [Dihydrolipoyllysine-residue (2-methylpropanoyl)transferase] S-(3-methylbutanoyl)dihydrolipoyllysine (R04097, EC 2.3.1.168). Catalysed by 2-oxoisovalerate dehydrogenase E2 component (dihydrolipoyl transacylase): dbt (130193540).
Step 4: Enzyme N6-(dihydrolipoyl)lysine <=> Enzyme N6-(lipoyl)lysine. Reaction R07618 (dldh), as in step 7 of module M00032.
Step 5: From the product of step 3: 3-Methylbutanoyl-CoA <=> 3-Methylcrotonyl-CoA. 3-Methylbutanoyl-CoA + FAD <=> 3-Methylcrotonyl-CoA + FADH2 (R04095, EC 1.3.8.4, 1.3.8.7). Catalysed by acyl-CoA dehydrogenase: acadm; isovaleryl-CoA dehydrogenase: ivd (130201794).
Step 6: 3-Methylcrotonyl-CoA <=> 3-Methylglutaconyl-CoA. ATP + 3-Methylcrotonyl-CoA + HCO3- <=> ADP + Orthophosphate + 3-Methylglutaconyl-CoA (R04138, EC 6.4.1.4). Catalysed by 3-methylcrotonyl-CoA carboxylase alpha subunit: mccc1 (130193415); 3-methylcrotonyl-CoA carboxylase beta subunit: si:ch211-198n5.11 (130194208), mccc2 (130196223).
Step 7: 3-Methylglutaconyl-CoA <=> (S)-3-Hydroxy-3-methylglutaryl-CoA. (S)-3-Hydroxy-3-methylglutaryl-CoA <=> 3-Methylglutaconyl-CoA + H2O (R02085, EC 4.2.1.18). Catalysed by methylglutaconyl-CoA hydratase: auh (130205734).
Step 8: (S)-3-Hydroxy-3-methylglutaryl-CoA <=> Acetoacetate. (S)-3-Hydroxy-3-methylglutaryl-CoA <=> Acetyl-CoA + Acetoacetate (R01360, EC 4.1.3.4). Catalysed by hydroxymethylglutaryl-CoA lyase: hmgcl (130201482), hmgcll1 (130207381).

Gluconeogenesis, oxaloacetate => fructose-6P (module M00003, complete in this genome)
Step 1: Oxaloacetate <=> Phosphoenolpyruvate. GTP + Oxaloacetate <=> GDP + Phosphoenolpyruvate + CO2 (R00431, EC 4.1.1.32). Catalysed by phosphoenolpyruvate carboxykinase (GTP): pck2 (130206179), pck1 (130208361). Alternatively: ITP + Oxaloacetate <=> IDP + Phosphoenolpyruvate + CO2 (R00726, EC 4.1.1.32). Catalysed by phosphoenolpyruvate carboxykinase (GTP): pck2, pck1.
Step 2: Phosphoenolpyruvate <=> 2-Phospho-D-glycerate. Reaction R00658 (eno1a, 130202375, eno1b, eno3, 130213459, eno4), as in step 9 of module M00001.
Step 3: 2-Phospho-D-glycerate <=> 3-Phospho-D-glycerate. Reaction R01518 (pgam1b, pgam2, 130207110, bpgm), as in step 8 of module M00001.
Step 4: 3-Phospho-D-glycerate <=> 3-Phospho-D-glyceroyl phosphate. Reaction R01512 (pgk1), as in step 7 of module M00001.
Step 5: 3-Phospho-D-glyceroyl phosphate <=> D-Glyceraldehyde 3-phosphate. Reaction R01061 (130204108, gapdhs), as in step 6 of module M00001.
Step 6: D-Glyceraldehyde 3-phosphate <=> Glycerone phosphate. Reaction R01015 (tpi1b), as in step 5 of module M00001.
Step 7: Glycerone phosphate + D-Glyceraldehyde 3-phosphate <=> D-Fructose 1,6-bisphosphate. Reaction R01068 (aldoab, aldob, aldocb, aldoca), as in step 4 of module M00001.
Step 8: D-Fructose 1,6-bisphosphate <=> D-Fructose 6-phosphate. D-Fructose 1,6-bisphosphate + H2O <=> D-Fructose 6-phosphate + Orthophosphate (R00762, EC 3.1.3.11). Catalysed by fructose-1,6-bisphosphatase I: fbp1a (130196205), fbp2 (130196473), 130205254.

N-glycan biosynthesis, complex type (module M00075, complete in this genome)
Step 1: (GlcNAc)3 (Man)5 (Asn)1 <=> (GlcNAc)3 (Man)3 (Asn)1. G00013 + 2 H2O <=> G00014 + 2 alpha-D-Mannose (R05984, EC 3.2.1.114). Catalysed by alpha-mannosidase II: man2a1 (130205721).
Step 2: (GlcNAc)3 (Man)3 (Asn)1 <=> (GlcNAc)4 (Man)3 (Asn)1. UDP-N-acetyl-D-glucosamine + G00014 <=> UDP + G00015 (R05985, EC 2.4.1.143). Catalysed by alpha-1,6-mannosyl-glycoprotein beta-1,2-N-acetylglucosaminyltransferase: si:ch73-91k6.2 (130202495), mgat2 (130202638).
Step 3: (GlcNAc)4 (Man)3 (Asn)1 <=> (GlcNAc)5 (Man)3 (Asn)1. UDP-N-acetyl-D-glucosamine + G00015 <=> UDP + G00019 (R05986, EC 2.4.1.144). Catalysed by beta-1,4-mannosyl-glycoprotein beta-1,4-N-acetylglucosaminyltransferase: mgat3b (130190176).
Step 4: From the product of step 2: (GlcNAc)4 (Man)3 (Asn)1 <=> (GlcNAc)5 (Man)3 (Asn)1. UDP-N-acetyl-D-glucosamine + G00015 <=> UDP + G00020 (R05987, EC 2.4.1.145). Catalysed by alpha-1,3-mannosylglycoprotein beta-1,4-N-acetylglucosaminyltransferase A/B: mgat4a (130199990), mgat4b (130209747).
Step 5: (GlcNAc)5 (Man)3 (Asn)1 <=> (GlcNAc)6 (Man)3 (Asn)1. UDP-N-acetyl-D-glucosamine + G00020 <=> UDP + G00021 (R05991, EC 2.4.1.155). Catalysed by alpha-1,3(6)-mannosylglycoprotein beta-1,6-N-acetyl-glucosaminyltransferase: mgat5 (130204300); mannosyl alpha-1,6-glycoprotein beta-1,6-N-acetyl-glucosaminyltransferase, isozyme B: mgat5b (130188879), 130189894.
Step 6: (GlcNAc)6 (Man)3 (Asn)1 <=> (GlcNAc)7 (Man)3 (Asn)1. UDP-N-acetyl-D-glucosamine + G00021 <=> UDP + G00022 (R05992, EC 2.4.1.201). Catalysed by alpha-1,3-mannosylglycoprotein beta-1,4-N-acetylglucosaminyltransferase C: mgat4c (130195332), zgc:101663 (130199134).
Step 7: From the product of step 2: (GlcNAc)4 (Man)3 (Asn)1 <=> Core fucose. GDP-L-fucose + G00015 <=> GDP + Core fucose (R05988, EC 2.4.1.68). Catalysed by glycoprotein 6-alpha-L-fucosyltransferase: fut8b (130202383).
Step 8: Core fucose <=> (Gal)2 (GlcNAc)4 (LFuc)1 (Man)3 (Asn)1. 2 UDP-D-galactose + Core fucose <=> 2 UDP + G00017 (R05989, EC 2.4.1.38). Catalysed by beta-1,4-galactosyltransferase 1: 130206202; beta-1,4-galactosyltransferase 3: si:dkey-199f5.8 (130187941), b4galt3 (130199366).
Step 9: (Gal)2 (GlcNAc)4 (LFuc)1 (Man)3 (Asn)1 <=> DS 3. 2 CMP-N-acetylneuraminate + G00017 <=> 2 CMP + DS 3 (R05990, EC 2.4.3.1). Catalysed by beta-galactoside alpha-2,6-sialyltransferase (sialyltransferase 1): st6gal1 (130191951).

Adenine ribonucleotide degradation, AMP => Urate (module M00958, complete in this genome)
Step 1: AMP <=> IMP. AMP + H2O <=> IMP + Ammonia (R00181, EC 3.5.4.6). Catalysed by AMP deaminase: ampd3a (130193211), ampd3b (130195976), ampd1 (130200000), ampd2b (130200168), 130207891.
Step 2: IMP <=> Inosine. IMP + H2O <=> Inosine + Orthophosphate (R01126, EC 3.1.3.5). Catalysed by 5'-nucleotidase: nt5c2b (130189680), 130194640, nt5c1aa (130196721), 130202002, 130202486, 130203655, nt5c2l1 (130205440), 130206977; 5'-nucleotidase: nt5e (130202162).
Step 3: From the substrate of step 1: AMP <=> Adenosine. AMP + H2O <=> Adenosine + Orthophosphate (R00183, EC 3.1.3.5). Catalysed by 5'-nucleotidase: nt5c2b, 130194640, nt5c1aa, 130202002, 130202486, 130203655, nt5c2l1, 130206977; 5'-nucleotidase: nt5e.
Step 4: Adenosine <=> Inosine. Adenosine + H2O <=> Inosine + Ammonia (R01560, EC 3.5.4.4). Catalysed by adenosine deaminase: ada (130199934); purine-nucleoside/S-methyl-5'-thioadenosine phosphorylase / adenosine deaminase: lacc1 (130208358); adenosine deaminase CECR1: ada2a (130195775), ada2b (130200635).
Step 5: Inosine <=> Hypoxanthine. Inosine + Orthophosphate <=> Hypoxanthine + alpha-D-Ribose 1-phosphate (R01863, EC 2.4.2.1). Catalysed by purine-nucleoside phosphorylase: pnp5b (130190961), pnp6 (130195346), pnp4a (130208175), pnp5a (130212113), pnp4b (130213090); purine-nucleoside/S-methyl-5'-thioadenosine phosphorylase / adenosine deaminase: lacc1.
Step 6: Hypoxanthine <=> Xanthine. Hypoxanthine + NAD+ + H2O <=> Xanthine + NADH + H+ (R01768, EC 1.17.1.4). Catalysed by xanthine dehydrogenase/oxidase: xdh (130204476). Alternatively: Hypoxanthine + Oxygen + H2O <=> Xanthine + Hydrogen peroxide (R01769, EC 1.17.3.2). Catalysed by xanthine dehydrogenase/oxidase: xdh.
Step 7: Xanthine <=> Urate. Xanthine + NAD+ + H2O <=> Urate + NADH + H+ (R02103, EC 1.17.1.4). Catalysed by xanthine dehydrogenase/oxidase: xdh. Alternatively: Xanthine + H2O + Oxygen <=> Urate + Hydrogen peroxide (R02107, EC 1.17.3.2). Catalysed by xanthine dehydrogenase/oxidase: xdh.

Deoxyribonucleotide biosynthesis, ADP/GDP/CDP/UDP => dATP/dGTP/dCTP/dUTP (module M00053, complete in this genome)
Step 1: ADP <=> dADP. dADP + Thioredoxin disulfide + H2O <=> Thioredoxin + ADP (R02017, EC 1.17.4.1). Catalysed by ribonucleoside-diphosphate reductase subunit M1: 130188910, 130210557; ribonucleoside-diphosphate reductase subunit M2: 130211720.
